# De Novo Triacylglycerol Biosynthesis TG(16:1(9Z)/22:6(4Z,7Z,10Z,13Z,16Z,19Z)/22:6(4Z,7Z,10Z,13Z,16Z,19Z)) (SMP0074541, PW075557)

Organism: Bos taurus
Category: Metabolic
Propagated by homology from PW022539

## Summary
A triglyceride (TG, triacylglycerol, TAG, or triacylglyceride) is an ester derived from glycerol and three fatty acids. Triglycerides are the main constituents of body fat in humans and other animals, as well as vegetable fat. They are also present in the blood to enable the bidirectional transference of adipose fat and blood glucose from the liver, and are a major component of human skin oils (Wikipedia). De novo biosynthesis of triglycerides is also known as the phosphatidic acid pathway, and it is mainly associated with the liver and adipose tissue. All membrane-localized enzymes are coloured dark green in the image. First, dihydroxyacetone phosphate (or glycerone phosphate) from glycolysis is used by the cytosolic enzyme glycerol-3-phosphate dehydrogenase [NAD(+)] to synthesize sn-glycerol 3-phosphate. Second, the mitochondrial outer membrane enzyme glycerol-3-phosphate acyltransferase esterifies an acyl-group to the sn-1 position of sn-glycerol 3-phosphate to form 1-acyl-sn-glycerol 3-phosphate (lysophosphatidic acid or LPA). The next three steps are localized to the endoplasmic reticulum membrane. The enzyme 1-acyl-sn-glycerol-3-phosphate acyltransferase converts LPA into phosphatidic acid (1,2-diacyl-sn-glycerol 3-phosphate) by esterifying an acyl-group to the sn-2 position of the glycerol backbone. Next, magnesium-dependent phosphatidate phosphatase catalyzes the conversion of phosphatidic acid into diacylglycerol. Last, the enzyme diacylglycerol O-acyltransferase synthesizes triacylglycerol from diacylglycerol and a fatty acyl-CoA.

## Reactions and transport
1. NADH + Dihydroxyacetone phosphate + Hydrogen Ion => NAD + Glycerol 3-phosphate; catalyst: Glycerol-3-phosphate dehydrogenase [NAD(+)], cytoplasmic (GPD1)
2. Palmitoleyl-CoA + Glycerol 3-phosphate => Coenzyme A + LPA(16:1(9Z)/0:0); catalyst: Dihydroxyacetone phosphate acyltransferase (GNPAT)
3. Transport: LPA(16:1(9Z)/0:0) [Mitochondrial Outer Membrane] => LPA(16:1(9Z)/0:0) [Endoplasmic Reticulum Membrane]
4. Docosahexaenoyl-CoA + LPA(16:1(9Z)/0:0) => Coenzyme A + PA(16:1(9Z)/22:6(4Z,7Z,10Z,13Z,16Z,19Z)); catalyst: 1-acyl-sn-glycerol-3-phosphate acyltransferase alpha (AGPAT1)
5. PA(16:1(9Z)/22:6(4Z,7Z,10Z,13Z,16Z,19Z)) + Water => DG(16:1(9Z)/22:6(4Z,7Z,10Z,13Z,16Z,19Z)/0:0) + Phosphate; catalyst: Lipin 1 (LPIN1)
6. DG(16:1(9Z)/22:6(4Z,7Z,10Z,13Z,16Z,19Z)/0:0) + Docosahexaenoyl-CoA => Coenzyme A + TG(16:1(9Z)/22:6(4Z,7Z,10Z,13Z,16Z,19Z)/22:6(4Z,7Z,10Z,13Z,16Z,19Z)); catalyst: Diacylglycerol O-acyltransferase 1 (DGAT1)

## Linked pathways
Glycolysis via Dihydroxyacetone phosphate

## Proteins
Glycerol-3-phosphate dehydrogenase [NAD(+)], cytoplasmic (GPD1, Q5EA88); Dihydroxyacetone phosphate acyltransferase (GNPAT, A4IF87); Lipin 1 (LPIN1, E1BPE8); Diacylglycerol O-acyltransferase 1 (DGAT1, Q8MK44); 1-acyl-sn-glycerol-3-phosphate acyltransferase alpha (AGPAT1, Q95JH2)

## Metabolites
Coenzyme A; DG(16:1(9Z)/22:6(4Z,7Z,10Z,13Z,16Z,19Z)/0:0); Dihydroxyacetone phosphate; Docosahexaenoyl-CoA; Glycerol 3-phosphate; Hydrogen Ion; LPA(16:1(9Z)/0:0); NAD; NADH; PA(16:1(9Z)/22:6(4Z,7Z,10Z,13Z,16Z,19Z)); Palmitoleyl-CoA; Phosphate; TG(16:1(9Z)/22:6(4Z,7Z,10Z,13Z,16Z,19Z)/22:6(4Z,7Z,10Z,13Z,16Z,19Z)); Water

## References
PMID 8944226